A KEGG organism pathway
Organism: Corynebacterium pseudotuberculosis Cp162 (Prokaryotes > Bacteria > Actinomycetota > Corynebacterium)
Projected from a reference pathway through KEGG orthologs, so not all of it need apply to this organism.

[Genes]
CP162_02145: exo-alpha-sialidase [K01186; EC 3.2.1.18]

Name of this pathway: Other glycan degradation - Corynebacterium pseudotuberculosis Cp162
KEGG pathway cou00511
Class: Metabolism > Glycan biosynthesis and metabolism
